One subsystem of AGORA2 Enterococcus faecalis TR197, a genome-scale metabolic model of Enterococcus faecalis TR197, version 2.01: 7 reactions and 6 genes.

1. 4-hydroxy-tetrahydrodipicolinate synthase
   L-Aspartate 4-semialdehyde + Pyruvate ⇌ 4-hydroxy-tetrahydrodipicolinate + H2O + H+  (cytosol)
   Genes: 1169307.3.1363.peg

2. 4-hydroxy-tetrahydrodipicolinate reductase
   4-hydroxy-tetrahydrodipicolinate + H+ + NADH ⇌ H2O + NAD+ + 2,3,4,5-Tetrahydrodipicolinate  (cytosol)
   Genes: 1169307.3.1652.peg

3. L,L-diaminopimelate aminotransferase (irreversible)
   L-glutamate + H2O + H+ + 2,3,4,5-Tetrahydrodipicolinate → LL-2,6-Diaminoheptanedioate + 2-Oxoglutarate  (cytosol)
   Genes: 1169307.3.1283.peg

4. diaminopimelate epimerase, EC 5.1.1.7
   LL-2,6-Diaminoheptanedioate ⇌ meso-2,6-Diaminoheptanedioate  (cytosol)
   Genes: WOK_RS06670

5. Acetyl-L,L-diaminopimelate aminotransferase, EC 2.6.1.-
   2-Oxoglutarate + N6-Acetyl-LL-2,6-diaminoheptanedioate ⇌ N Acetyl L 2 amino 6 oxopimelate + L-glutamate  (cytosol)
   Genes: 1169307.3.1284.peg

6. N-acetyl-L,L-diaminopimelate deacetylase irreversible
   H2O + N6-Acetyl-LL-2,6-diaminoheptanedioate → LL-2,6-Diaminoheptanedioate + Acetate  (cytosol)
   Genes: 1169307.3.475_17.peg

7. lysine decarboxylase, EC 4.1.1.18
   H+ + L-lysine → 1,5-Diaminopentane + CO2  (cytosol)

Genes: 1169307.3.1283.peg, 1169307.3.1652.peg, 1169307.3.1363.peg, 1169307.3.1284.peg, 1169307.3.475_17.peg, WOK_RS06670

Subsystem: Lysine metabolism